ModelinRefCondition_dna5mtc (SystemsBioinformatics/cbmpy): Reactions with no subsystem
Organism: an organism or community that the file does not name
47 reactions.

1. BiomassLipid
   0.13211 Digalactosyl-diacylglycerol(n-C16) + 0.009757 Digalactosyl-diacylglycerol(n-C16_1) + 0.00226 Digalactosyl-diacylglycerol(n-C18_0) + 0.002953 Digalactosyl-diacylglycerol(n-C18_1) + 0.002953 Digalactosyl-diacylglycerol(n-C18_1) + 0.033727 Digalactosyl-diacylglycerol(n-C18_2) + 0.073361 Digalactosyl-diacylglycerol(n-C18_3) + 0.000963 Digalactosyl-diacylglycerol(n-C18_3) + 0.00398 Digalactosyl-diacylglycerol(n-C18_4) + 0.192938 1,2-Diacyl-3-beta-D-galactosyl-sn-glycerol (n-C16) + 0.01123 1,2-Diacyl-3-beta-D-galactosyl-sn-glycerol (n-C16_1) + 0.000497 1,2-Diacyl-3-beta-D-galactosyl-sn-glycerol (n-C18_0) + 0.004602 1,2-Diacyl-3-beta-D-galactosyl-sn-glycerol (n-C18_1) + 0.004602 1,2-Diacyl-3-beta-D-galactosyl-sn-glycerol (n-C18_1) + 0.061434 1,2-Diacyl-3-beta-D-galactosyl-sn-glycerol (n-C18_2) + 0.091587 1,2-Diacyl-3-beta-D-galactosyl-sn-glycerol (n-C18_3) + 0.00046 1,2-Diacyl-3-beta-D-galactosyl-sn-glycerol (n-C18_3) + 0.002761 1,2-Diacyl-3-beta-D-galactosyl-sn-glycerol (n-C18_4) + 0.05087 Phosphatidylglycerol (dihexadecanoyl, n-C16_0) + 0.000867 Phosphatidylglycerol (dihexadec-9-enoyl, n-C16_1) + 0.001744 Phosphatidylglycerol (dioctadecanoyl, n-C18_0) + 0.003246 Phosphatidylglycerol (dioctadec-9-enoyl, n-C18_1) + 0.003246 Phosphatidylglycerol (dioctadec-enoyl, n-C18_1) + 0.032967 Phosphatidylglycerol (dioctadec-9-12-dienoyl, n-C18_2) + 6e-06 Phosphatidylglycerol (dioctadec-6-9-12-trienoyl, n-C18_3) + 0.008236 Phosphatidylglycerol (dioctadec-9-12-15-trienoyl, n-C18_3) + 6e-06 Phosphatidylglycerol (dioctadec-6-9-12-15-tetraenoyl, n-C18_4) + 0.151958 Sulfoquinovosyldiacylglycerol (n-C16_0) + 0.017555 Sulfoquinovosyldiacylglycerol (n-C16_1) + 0.003336 Sulfoquinovosyldiacylglycerol (n-C18_0) + 0.01952 Sulfoquinovosyldiacylglycerol (n-C18_1) + 0.01952 Sulfoquinovosyldiacylglycerol (n-C18_1) + 0.051887 Sulfoquinovosyldiacylglycerol (n-C18_2) + 0.001606 Sulfoquinovosyldiacylglycerol (n-C18_3) + 0.002224 Sulfoquinovosyldiacylglycerol (n-C18_3) + 6e-06 Sulfoquinovosyldiacylglycerol (n-C18_4) → Biomass Lipid  (cytosol)

2. BiomassMixo
   4.60008 Biomass Protein [cytosol] + 0.100827 Biomass DNA [cytosol] + 0.530238 Biomass RNA [cytosol] + 0.025228 Biomass Peptidoglycan [periplasm] + 0.025228 Biomass LPS [cytosol] + 0.157195 Biomass Lipid [cytosol] + 0.0684302 Biomass Soluble Pool [cytosol] + 0.232742 Biomass Ion [cytosol] + 0.0109472 Biomass Pigment [cytosol] + 16.8801 ATP [cytosol] + 12.28 H2O [cytosol] → 16.8801 ADP [cytosol] + 16.8801 H+ [cytosol] + 16.8725 Phosphate [cytosol]

3. BiomassHetero
   4.60008 Biomass Protein [cytosol] + 0.100827 Biomass DNA [cytosol] + 0.530238 Biomass RNA [cytosol] + 0.025228 Biomass Peptidoglycan [periplasm] + 0.025228 Biomass LPS [cytosol] + 0.157195 Biomass Lipid [cytosol] + 0.0684302 Biomass Soluble Pool [cytosol] + 0.232742 Biomass Ion [cytosol] + 0.0109472 Biomass Pigment [cytosol] + 17.7001 ATP [cytosol] + 13.1 H2O [cytosol] → 17.7001 ADP [cytosol] + 17.7001 H+ [cytosol] + 17.6925 Phosphate [cytosol]

4. BiomassAuto
   4.60008 Biomass Protein [cytosol] + 0.100827 Biomass DNA [cytosol] + 0.530238 Biomass RNA [cytosol] + 0.025228 Biomass Peptidoglycan [periplasm] + 0.025228 Biomass LPS [cytosol] + 0.157195 Biomass Lipid [cytosol] + 0.0684302 Biomass Soluble Pool [cytosol] + 0.232742 Biomass Ion [cytosol] + 0.0109472 Biomass Pigment [cytosol] + 0.21031 Biomass Glycogen [cytosol] + 31.8401 ATP [cytosol] + 27.24 H2O [cytosol] → 31.8401 ADP [cytosol] + 31.8401 H+ [cytosol] + 31.8325 Phosphate [cytosol]

5. BiomassGlycogen
   Glycogen → Biomass Glycogen  (cytosol)

6. DNA (cytosine-5-)-methyltransferase (DNAMT_syn)
   S-Adenosyl-L-methionine + DNA → H+ + S-Adenosyl-L-homocysteine + DNA 5-methylcytosine  (cytosol)

7. hydroxypyruvate reductase (NADH) (HPYRR2_syn)
   H+ + NADH + Hydroxypyruvate → NAD+ + (R)-Glycerate  (cytosol)

8. aldehyde dehydrogenase (acetaldehyde, NAD) (ALDD2xr)
   NAD+ + H2O + Acetaldehyde ⇌ 2 H+ + NADH + Acetate  (cytosol)

9. ornithine transacetylase reversible (ORNTACr)
   L-Glutamate + N2-Acetyl-L-ornithine ⇌ N-Acetyl-L-glutamate + Ornithine  (cytosol)

10. MNXR6118
   dTDPglucose ⇌ dTDPgalactose  (cytosol)

11. MNXR33817
   CTP + D-Glucose 1-phosphate + H+ → CDPglucose + Diphosphate  (cytosol)

12. acetohydroxy acid isomeroreductase (KARA1i)
   H+ + NADPH + (S)-2-Acetolactate → NADP+ + (R)-2,3-Dihydroxy-3-methylbutanoate  (cytosol)

13. acetyl-CoA carboxylase, reversible reaction (ACCOACr)
   ATP + Acetyl-CoA + Bicarbonate ⇌ ADP + H+ + Malonyl-CoA + Phosphate  (cytosol)

14. BiomassSolubleP
   0.309673 Chlorophyll a + 0.0032588 5-Methyltetrahydrofolate + 0.000782257 Undecaprenyl diphosphate + 0.0985574 Spermidine + 0.0240303 Phylloquinone + 0.00143602 Succinyl-CoA + 0.00326318 5,10-Methylenetetrahydrofolate + 0.0032588 Reduced glutathione + 0.0032588 Heme O + 0.0032588 Heme A + 0.00326362 Protoheme + 0.00326318 FAD + 0.0032588 S-Adenosyl-L-methionine + 0.000652738 NADH + 0.0261098 NAD+ + 0.0048955 NADPH + 0.00163188 NADP+ + 0.00407715 Acetyl-CoA + 0.000456918 Malonyl-CoA + 0.00244775 CoA + 0.00326362 Riboflavin + 0.0032588 Adenosylcobalamin + 0.486189 Putrescine + 0.0032588 10-Formyltetrahydrofolate + 0.00326362 5,6,7,8-Tetrahydrofolate + 0.0032588 chorismate → Biomass Soluble Pool  (cytosol)

15. B-ketotiolase (BKTIO_syn)
   2 Acetyl-CoA → Acetoacetyl-CoA + CoA  (cytosol)

16. thiamine-phosphate kinase (TMPKr)
   ATP + Thiamin monophosphate ⇌ ADP + Thiamine diphosphate  (cytosol)

17. MNXR7081
   5-Guanidino-2-oxopentanoate → 4-Guanidinobutanal + CO2  (cytosol)

18. 1-(5-phosphoribosyl)-5-[(5-phosphoribosylamino)methylideneamino)imidazole-4-carboxamide isomerase (irreversible) (PRMICIi)
   1-(5-Phosphoribosyl)-5-[(5-phosphoribosylamino)methylideneamino]imidazole-4-carboxamide → 5-[(5-phospho-1-deoxyribulos-1-ylamino)methylideneamino]-1-(5-phosphoribosyl)imidazole-4-carboxamide  (cytosol)

19. ferredoxin_thioredoxin reductase (FTR), EC 1.8.7.2
   2 H+ + 2 Reduced ferredoxin + Oxidized thioredoxin → 2 Oxidized ferredoxin + Reduced thioredoxin  (cytosol)

20. 23BDD
   R-Acetoin + NADPH + H+ ⇌ NADP+ + butane-2,3-diol  (cytosol)

21. ketol-acid reductoisomerase (2-Aceto-2-hydroxybutanoate) (KARA2i)
   H+ + NADPH + (S)-2-Aceto-2-hydroxybutanoate → NADP+ + (R)-2,3-Dihydroxy-3-methylpentanoate  (cytosol)

22. MNXR15637
   5,10-Methenyltetrahydrofolate + N1-(5-Phospho-D-ribosyl)glycinamide + H2O → 2 H+ + 5,6,7,8-Tetrahydrofolate + N2-Formyl-N1-(5-phospho-D-ribosyl)glycinamide  (cytosol)

23. MNXR33992
   H2O + L-Glutamate + H+ + 2,3,4,5-Tetrahydrodipicolinate → LL-2,6-Diaminoheptanedioate + 2-Oxoglutarate  (cytosol)

24. ACONT1
   Citrate ⇌ H2O + cis-Aconitate  (cytosol)

25. ACONT2
   cis-Aconitate + H2O ⇌ Isocitrate  (cytosol)

26. shikimate dehydrogenase (SHK3D)
   H+ + NADPH + 3-Dehydroshikimate → NADP+ + Shikimate  (cytosol)

27. Glycolate oxidase (nadh) (GLYCTO_syn)
   NAD+ + Glycolate → H+ + NADH + Glyoxylate  (cytosol)

28. serine-glyoxilate aminotransferase(2) (SPT_syn2)
   L-Alanine + Glyoxylate ⇌ Pyruvate + Glycine  (cytosol)

29. BiomassProtein
   0.0849442 L-Alanine + 0.050423 L-Arginine + 0.0405602 L-Asparagine + 0.050323 L-Aspartate + 0.00996374 L-Cysteine + 0.0556556 L-Glutamine + 0.0605881 L-Glutamate + 0.0738726 Glycine + 0.018619 L-Histidine + 0.0628011 L-Isoleucine + 0.114131 L-Leucine + 0.0418688 L-Lysine + 0.0196255 L-Methionine + 0.040158 L-Phenylalanine + 0.0513274 L-Proline + 0.0580707 L-Serine + 0.0549512 L-Threonine + 0.0154991 L-Tryptophan + 0.0291865 L-Tyrosine + 0.0674315 L-Valine + 4.32 ATP + 4.32 H2O → 4.32 ADP + 4.32 Phosphate + 4.32 H+ + Biomass Protein  (cytosol)

30. L-alanine dehydrogenase (ALAD_syn)
   H+ + NADH + Pyruvate + Ammonium → NAD+ + H2O + L-Alanine  (cytosol)

31. Acetyl-CoA ACP transacylase (ACOATA_syn)
   acyl carrier protein + Acetyl-CoA ⇌ CoA + Acetyl-ACP  (cytosol)

32. Glucose-6-phosphate isomerase (2) (PGI2)
   D-Glucose 6-phosphate ⇌ D-Fructose 6-phosphate  (cytosol)

33. protochlorophyllide oxidoreductase (POR)
   H+ + NADPH + Protochlorophyllide → NADP+ + Chlorophyllide a  (cytosol)

34. BiomassIon
   0.726986 potassium + 0.0488094 Ammonium + 0.0325395 magnesium + 0.0193863 Calcium + 0.0292857 Fe2+ + 0.0292857 Fe3+ + 0.0129242 Cu2+ + 0.0130144 Mn2+ + 0.0130157 Molybdate + 0.0130157 Co2+ + 0.0129242 Zinc + 0.0162712 Sulfate + 0.0162712 Phosphate + 0.0162712 Sodium → Biomass Ion  (cytosol)

35. dihydoorotic acid dehydrogenase (DHORD)
   O2 + (S)-Dihydroorotate ⇌ Hydrogen peroxide + Orotate  (cytosol)

36. threonine-phosphate synthase (THRPS)
   ATP + L-Threonine → ADP + H+ + L-Threonine O-3-phosphate  (cytosol)

37. 3-phosphoshikimate 1-carboxyvinyltransferase, irreversible (PSCVTi)
   Phosphoenolpyruvate + Shikimate 5-phosphate → Phosphate + 5-O-(1-Carboxyvinyl)-3-phosphoshikimate  (cytosol)

38. BiomassDNA
   0.260952 dATP + 0.23825 dCTP + 0.238944 dGTP + 0.261854 dTTP + 3.36 ATP + 3.36 H2O → 3.36 ADP + 3.36 Phosphate + 3.36 H+ + Diphosphate + Biomass DNA  (cytosol)

39. L-Arginine deiminase (ARGD)
   H2O + L-Arginine → Ammonium + L-Citrulline  (cytosol)

40. BiomassRNA
   2.66686 ATP + 0.259035 UTP + 0.234046 CTP + 0.250058 GTP + 2.41 H2O → 2.41 ADP + 2.41 Phosphate + 2.41 H+ + Diphosphate + Biomass RNA  (cytosol)

41. O-Acetyl-L-homoserine acetate-lyase (adding methanethiol) (METACH)
   Hydrogen sulfide + O Acetyl L homoserine → H+ + Acetate + L-Homocysteine  (cytosol)

42. BiomassLPS
   Lipid A Disaccharide → Biomass LPS  (cytosol)

43. 3-hydroxyisobutyrate dehydrogenase (HIBD_syn)
   NAD+ + 3-Hydroxy-2-methylpropanoate → H+ + NADH + (S)-Methylmalonate semialdehyde  (cytosol)

44. BiomassPigment
   0.147453 gamma-Carotene + 0.31261 beta-Carotene + 0.265419 Zeaxanthin + 0.230031 Echinenone + 0.00132253 gamma-Tocopherol + 0.0240463 alpha-Tocopherol + 0.0204399 delta-Tocopherol + 0.00132253 beta-Tocopherol → Biomass Pigment  (cytosol)

45. deoxyadenylate kinase (ADK_syn)
   ATP + dAMP ⇌ ADP + dADP  (cytosol)

46. glyceraldehyde-3-phosphate dehydrogenase (GAPDi)
   NAD+ + Phosphate + Glyceraldehyde 3-phosphate → H+ + NADH + 3-Phospho-D-glyceroyl phosphate  (cytosol)

47. dethiobiotin synthase (DBTSr)
   ATP + CO2 + 7,8-Diaminononanoate ⇌ ADP + 3 H+ + Phosphate + Dethiobiotin  (cytosol)